One subsystem of 847.8 (emmamglass/ProbioticsAndWomensHealth), a genome-scale metabolic model of Oxalobacter formigenes: 11 reactions and 15 genes.
The model file names no subsystems; reactions are grouped by the subsystem or pathway that their identifiers have in BiGG, VMH, KEGG or MetaCyc, so a group may be only a fragment of its pathway.
Gene identifiers with a prefix, such as ofo:BRW83_0925, appear to be sequence matches in KEGG and can belong to other species.

1. N-Succinyl-L-2,6-Diaminoheptanedioate:2-Oxoglutarate Amino-Transferase, EC 2.6.1.17
   N-Succinyl-L-2,6-diaminopimelate + 2-Oxoglutarate ⇌ N-Succinyl-L-2-amino-6-oxopimelate + L-Glutamate  (cytosol)
   Genes: ofo:BRW83_0925

2. 2-Aminoadipic Aminotransferase, EC 2.6.1.39
   L-2-Aminoadipate + 2-Oxoglutarate ⇌ 2-Oxoadipate + L-Glutamate  (cytosol)
   Genes: ofo:BRW83_0930

3. Succinyl-Coa:2,3,4,5-Tetrahydropyridine-2,6-Dicarboxylate N-Succinyltransferase, EC 2.3.1.117
   H2O + Succinyl-CoA + tetrahydrodipicolinate ⇌ N-Succinyl-L-2-amino-6-oxopimelate + CoA  (cytosol)
   Genes: ofo:BRW83_0924

4. (S)-2,3,4,5-tetrahydropyridine-2,6-dicarboxylate:NAD(P)+ oxidoreductase, EC 1.3.1.26
   tetrahydrodipicolinate + NAD ⇌ Dihydrodipicolinate + NADH + H+  (cytosol)
   Genes: ofo:BRW83_0103

5. (S)-2,3,4,5-tetrahydropyridine-2,6-dicarboxylate:NAD(P)+ oxidoreductase, EC 1.3.1.26
   NADP + tetrahydrodipicolinate ⇌ NADPH + H+ + Dihydrodipicolinate  (cytosol)
   Genes: ofo:BRW83_0103

6. N-Succinyl-LL-2,6-diaminoheptanedioate amidohydrolase, EC 3.5.1.18
   N-Succinyl-L-2,6-diaminopimelate + H2O ⇌ Succinate + LL-2,6-Diaminopimelate  (cytosol)
   Genes: ofo:BRW83_1892 or ofo:BRW83_0923

7. DAPE, EC 5.1.1.7
   LL-2,6-Diaminopimelate ⇌ meso-2,6-Diaminopimelate  (cytosol)
   Genes: ofo:BRW83_2219

8. Udp-N-Acetylmuramoyl-L-Alanyl-D-Glutamate:(L)-Meso-2,6-Diaminoheptanedioate Gamma-Ligase (Adp-Forming), EC 6.3.2.13
   meso-2,6-Diaminopimelate + ATP + UDP-N-acetylmuramoyl-L-alanyl-D-glutamate → UDP-N-acetylmuramoyl-L-alanyl-D-gamma-glutamyl-meso-2-6-diaminopimelate + ADP + Phosphate + H+  (cytosol)
   Genes: smur:BWP33_05770 or ofo:BRW83_0437

9. UDP-N-acetylmuramoyl-L-alanyl-D-glutamyl-meso-2,6-diaminopimeloyl-D-alanyl-D-alanine synthetase, EC 6.3.2.10, 6.3.2.15
   Ala-Ala + UDP-N-acetylmuramoyl-L-alanyl-D-gamma-glutamyl-meso-2-6-diaminopimelate + ATP ⇌ ADP + Phosphate + H+ + UDP-N-acetylmuramoyl-L-alanyl-D-glutamyl-6-carboxy-L-lysyl-D-alanyl- D-alanine  (cytosol)
   Genes: thu:AC731_011185 or hmo:HM1_1592 or halk:CUU95_12670 or ofo:BRW83_0438

10. meso-2,6-diaminoheptanedioate:NADP+ oxidoreductase (deaminating), EC 1.4.1.16
   H2O + NADP + meso-2,6-Diaminopimelate ⇌ L-2-Amino-6-oxopimelate + NADPH + NH3 + H+  (cytosol)
   Genes: ofo:BRW83_0212

11. DAP-decarboxylase, EC 4.1.1.20
   H+ + meso-2,6-Diaminopimelate → L-Lysine + CO2  (cytosol)
   Genes: ofo:BRW83_0043

Subsystem: Lysine biosynthesis